One subsystem of AGORA2 Ureaplasma urealyticum serovar 11 str ATCC 33695, a genome-scale metabolic model of Ureaplasma urealyticum serovar 11 str ATCC 33695, version 2.01: 83 reactions and 16 genes.

reaction | equation | compartment | EC | gene rule | PMID
14-methyl-hexa-decanoyl-ACP[acyl-carrier-protein] transferase | 14-methyl-hexa-decanoyl-ACP + CoA ⇌ acyl carrier protein + fa12coa,Anteiso-C17:0 CoA Anteisoheptadecanoyl-CoA | cytosol | 2.3.1.180 | - | -
2-methylbutanoyl-CoA[acyl-carrier-protein] transferase | 2-methylbutanoyl-CoA(4-) + acyl carrier protein ⇌ 2-methylbutanoyl-ACP,2-methylbutyryl-ACP + CoA | cytosol | 2.3.1.180 | - | -
15-methyl-hexa-decanoyl-ACP[acyl-carrier-protein] transferase | 15-methyl-hexa-decanoyl-ACP + CoA ⇌ acyl carrier protein + fa11coa, Iso-C17:0 CoA Isoheptadecanoyl-CoA | cytosol | 2.3.1.180 | - | -
3-methylbutanoyl-CoA[acyl-carrier-protein] transferase | acyl carrier protein + Isovaleryl-CoA ⇌ 3-methylbutanoyl-ACP,isovaleryl-ACP + CoA | cytosol | 2.3.1.180 | - | -
isoheptadecanoyl-1-acylglycerol-3-phosphate O-acyltransferase | 1-isoheptadecanoyl-sn-glycerol 3-phosphate (15-methyl-hexadecanoyl, iso-C17) + fa11coa, Iso-C17:0 CoA Isoheptadecanoyl-CoA → CoA + 1,2-diisoheptadecanoyl-sn-glycerol 3-phosphate (15-methyl-hexadecanoyl, iso-C17) | cytosol | 2.3.1.51 | UUR11_RS02595 or WP_004025659.1 | -
isoheptadecanoyl-phosphatidate cytidylyltransferase | CTP + H+ + 1,2-diisoheptadecanoyl-sn-glycerol 3-phosphate (15-methyl-hexadecanoyl, iso-C17) → CDP-1,2-diisoheptadecanoylglycerol (15-methyl-hexadecanoyl, iso-C17) + Diphosphate | cytosol | 2.7.7.41 | WP_004026051.1 or UUR11_RS00935 | -
isoheptadecanoyl-CDPdiacylglycerolsn-glycerol-3-phosphate 3-phosphatidyltransferase | CDP-1,2-diisoheptadecanoylglycerol (15-methyl-hexadecanoyl, iso-C17) + Glycerol 3-phosphate → CMP + H+ + Phosphatidylglycerophosphate (15-methyl-hexadecanoyl, iso-C17) | cytosol | 2.7.8.5 | WP_004027026.1 or UUR11_RS02485 | -
isoheptadecanoyl-Phosphatidylglycerophosphate phosphohydrolase | H2O + Phosphatidylglycerophosphate (15-methyl-hexadecanoyl, iso-C17) → Phosphatidylglycerol (15-methyl-hexadecanoyl, iso-C17) + phosphate | cytosol | 3.1.3.27 | - | -
isoheptadecanoyl-cardiolipin synthase | 2 Phosphatidylglycerol (15-methyl-hexadecanoyl, iso-C17) ⇌ cardiolipin (15-methyl-hexadecanoyl, iso-C17) + Glycerol | cytosol | 2.7.8.- | UUR11_RS01410 | -
myristoyl-cardiolipin synthase | 2 Phosphatidylglycerol (ditetradecanoyl, n-C14:0) ⇌ cardiolipin (tetratetradecanoyl, n-C14:0) + Glycerol | cytosol | 2.7.8.- | UUR11_RS01410 | -
palmitoyl-cardiolipin synthase | 2 Phosphatidylglycerol (dihexadecanoyl, n-C16:0) ⇌ cardiolipin (tetrahexadecanoyl, n-C16:0) + Glycerol | cytosol | 2.7.8.- | UUR11_RS01410 | -
stearoyl-cardiolipin synthase | 2 Phosphatidylglycerol (dioctadecanoyl, n-C18:0) ⇌ cardiolipin (tetraoctadecanoyl, n-C18:0) + Glycerol | cytosol | 2.7.8.- | UUR11_RS01410 | -
anteisopentadecanoyl-cardiolipin synthase | 2 Phosphatidylglycerol (12-methyl-tetradecanoyl, anteiso-C15) ⇌ cardiolipin (12-methyl-tetradecanoyl, anteiso-C15) + Glycerol | cytosol | 2.7.8.- | UUR11_RS01410 | -
anteisoheptadecanoyl-cardiolipin synthase | 2 Phosphatidylglycerol (14-methyl-hexadecanoyl, anteiso-C17) ⇌ cardiolipin (14-methyl-hexadecanoyl, anteiso-C17) + Glycerol | cytosol | 2.7.8.- | UUR11_RS01410 | -
isotetradecanoyl-cardiolipin synthase | 2 Phosphatidylglycerol (12-methyltridecanoyl, iso-C14) ⇌ cardiolipin (12-methyl-tridecanoyl, iso-C14) + Glycerol | cytosol | 2.7.8.- | UUR11_RS01410 | -
isopentadecanoyl-cardiolipin synthase | 2 Phosphatidylglycerol (13-methyltetradecanoyl, iso-C15) ⇌ cardiolipin (13-methyl-tetradecanoyl, iso-C15) + Glycerol | cytosol | 2.7.8.- | UUR11_RS01410 | -
isohexadecanoyl-cardiolipin synthase | 2 Phosphatidylglycerol (14-methylpentadecanoyl, iso-C16) ⇌ cardiolipin (14-methyl-pentadecanoyl, iso-C16) + Glycerol | cytosol | 2.7.8.- | UUR11_RS01410 | -
isoheptadecanoyl-CDPdiacylglycerol-serine O-phosphatidyltransferase | CDP-1,2-diisoheptadecanoylglycerol (15-methyl-hexadecanoyl, iso-C17) + L-serine → CMP + H+ + Phosphatidylserine (15-methyl-hexadecanoyl, iso-C17) | cytosol | 2.7.8.8 | - | -
isoheptadecanoyl-phosphatidylserine decarboxylase | H+ + Phosphatidylserine (15-methyl-hexadecanoyl, iso-C17) → CO2 + Phosphatidylethanolamine (15-methyl-hexadecanoyl, iso-C17) | cytosol | 4.1.1.65 | - | -
isoheptadecanoyl-glycerol-3-phosphate O-acyltransferase | Glycerol 3-phosphate + fa11coa, Iso-C17:0 CoA Isoheptadecanoyl-CoA → 1-isoheptadecanoyl-sn-glycerol 3-phosphate (15-methyl-hexadecanoyl, iso-C17) + CoA | cytosol | 2.3.1.15 | WP_004026031.1 or (UUR11_RS02010 and UUR11_RS00240) | -
anteisoheptadecanoyl-1-acylglycerol-3-phosphate O-acyltransferase | 1-anteisoheptadecanoyl-sn-glycerol 3-phosphate (14-methyl-hexadecanoyl, anteiso-C17) + fa12coa,Anteiso-C17:0 CoA Anteisoheptadecanoyl-CoA → CoA + 1,2-dianteisoheptadecanoyl-sn-glycerol 3-phosphate (14-methyl-hexadecanoyl, anteiso-C17) | cytosol | 2.3.1.51 | UUR11_RS02595 or WP_004025659.1 | -
anteisoheptadecanoyl-phosphatidate cytidylyltransferase | CTP + H+ + 1,2-dianteisoheptadecanoyl-sn-glycerol 3-phosphate (14-methyl-hexadecanoyl, anteiso-C17) → CDP-1,2-dianteisoheptadecanoylglycerol (14-methyl-hexadecanoyl, anteiso-C17) + Diphosphate | cytosol | 2.7.7.41 | UUR11_RS00935 or WP_004026051.1 | -
anteisoheptadecanoyl-CDPdiacylglycerolsn-glycerol-3-phosphate 3-phosphatidyltransferase | CDP-1,2-dianteisoheptadecanoylglycerol (14-methyl-hexadecanoyl, anteiso-C17) + Glycerol 3-phosphate → CMP + H+ + Phosphatidylglycerophosphate (14-methyl-hexadecanoyl, anteiso-C17) | cytosol | 2.7.8.5 | WP_004027026.1 or UUR11_RS02485 | -
anteisoheptadecanoyl-Phosphatidylglycerophosphate phosphohydrolase | H2O + Phosphatidylglycerophosphate (14-methyl-hexadecanoyl, anteiso-C17) → Phosphatidylglycerol (14-methyl-hexadecanoyl, anteiso-C17) + phosphate | cytosol | 3.1.3.27 | - | -
anteisoheptadecanoyl-CDPdiacylglycerol-serine O-phosphatidyltransferase | CDP-1,2-dianteisoheptadecanoylglycerol (14-methyl-hexadecanoyl, anteiso-C17) + L-serine → CMP + H+ + Phosphatidylserine (14-methyl-hexadecanoyl, anteiso-C17) | cytosol | 2.7.8.8 | - | -
anteisoheptadecanoyl-phosphatidylserine decarboxylase | H+ + Phosphatidylserine (14-methyl-hexadecanoyl, anteiso-C17) → CO2 + Phosphatidylethanolamine (14-methyl-hexadecanoyl, anteiso-C17) | cytosol | 4.1.1.65 | - | -
anteisoheptadecanoyl-glycerol-3-phosphate O-acyltransferase | fa12coa,Anteiso-C17:0 CoA Anteisoheptadecanoyl-CoA + Glycerol 3-phosphate → 1-anteisoheptadecanoyl-sn-glycerol 3-phosphate (14-methyl-hexadecanoyl, anteiso-C17) + CoA | cytosol | 2.3.1.15 | WP_004026031.1 or (UUR11_RS00240 and UUR11_RS02010) | -
CTP:D-fructose-6-phosphate 1-phosphotransferase | CTP + D-Fructose 6-phosphate ⇌ CDP + D-Fructose 1,6-bisphosphate + H+ | cytosol | - | UUR11_RS03375 | -
1,2-Diacyl-3-beta-D-galactosyl-sn-glycerol acylhydrolase | D-Galactosyldiacylglycerol + 2 H2O ⇌ Galactosylglycerol + 2 R total + 2 H+ | cytosol | - | WP_004025756.1 or UUR11_RS01600 | -
Ethanolamine-Phosphate Cytidylyltransferase | (2-Aminoethyl)phosphonate + CTP + H+ → CMP-2-aminoethylphosphonate + Diphosphate | cytosol | 2.7.7.14 | UUR11_RS00585 or WP_004025558.1 | -
glycerol-3-phosphate acyltransferase (C12:0) | Dodecanoyl-ACP (n-C12:0ACP) + Glycerol 3-phosphate → 1-acyl-sn-glycerol 3-phosphate(2-) + acyl carrier protein | cytosol | 2.3.1.15 | WP_004026031.1 or (UUR11_RS00240 and UUR11_RS02010) | -
1-tetradecanoyl-sn-glycerol 3-phosphate O-acyltransferase (n-C12:0) | 1-acyl-sn-glycerol 3-phosphate(2-) + Dodecanoyl-ACP (n-C12:0ACP) → acyl carrier protein + 1,2-didodecanoyl-sn-glycerol 3-phosphate | cytosol | 2.3.1.51 | UUR11_RS02595 or WP_004025659.1 | -
CDP-diacylglycerol synthetase (n-C12:0) | CTP + H+ + 1,2-didodecanoyl-sn-glycerol 3-phosphate → CDP-1,2-didodecanoylglycerol + Diphosphate | cytosol | 2.7.7.41 | WP_004026051.1 or UUR11_RS00935 | -
Phosphatidylglycerol synthase (n-C12:0) | CDP-1,2-didodecanoylglycerol + Glycerol 3-phosphate → CMP + H+ + Phosphatidylglycerophosphate (didodecanoyl, n-C12:0) | cytosol | 2.7.8.5 | UUR11_RS02485 or WP_004027026.1 | -
glycerol-3-phosphate acyltransferase (C14:0) | Glycerol 3-phosphate + Myristoyl-ACP (n-C14:0ACP) → 1-tetradecanoyl-sn-glycerol 3-phosphate + acyl carrier protein | cytosol | 2.3.1.15 | WP_004026031.1 or (UUR11_RS00240 and UUR11_RS02010) | -
myristoyl-1-acylglycerol-3-phosphate O-acyltransferase | 1-tetradecanoyl-sn-glycerol 3-phosphate + Tetradecanoyl-CoA (n-C14:0CoA) → CoA + 1,2-ditetradecanoyl-sn-glycerol 3-phosphate | cytosol | 2.3.1.51 | WP_004025659.1 or UUR11_RS02595 | -
CDP-diacylglycerol synthetase (n-C14:0) | CTP + H+ + 1,2-ditetradecanoyl-sn-glycerol 3-phosphate → CDP-1,2-ditetradecanoylglycerol + Diphosphate | cytosol | 2.7.7.41 | WP_004026051.1 or UUR11_RS00935 | -
Phosphatidylglycerol synthase (n-C14:0) | CDP-1,2-ditetradecanoylglycerol + Glycerol 3-phosphate → CMP + H+ + Phosphatidylglycerophosphate (ditetradecanoyl, n-C14:0) | cytosol | 2.7.8.5 | WP_004027026.1 or UUR11_RS02485 | -
1-tetradecanoyl-sn-glycerol 3-phosphate O-acyltransferase (n-C14:0) | 1-tetradecanoyl-sn-glycerol 3-phosphate + Myristoyl-ACP (n-C14:0ACP) → acyl carrier protein + 1,2-ditetradecanoyl-sn-glycerol 3-phosphate | cytosol | 2.3.1.51 | WP_004025659.1 or UUR11_RS02595 | -
glycerol-3-phosphate acyltransferase (C14:1) | Glycerol 3-phosphate + cis-tetradec-7-enoyl-[acyl-carrier protein] (n-C14:1) → 1-tetradec-7-enoyl-sn-glycerol 3-phosphate + acyl carrier protein | cytosol | 2.3.1.15 | WP_004026031.1 or (UUR11_RS00240 and UUR11_RS02010) | -
1-tetradec-7-enoyl-sn-glycerol 3-phosphate O-acyltransferase (n-C14:1) | 1-tetradec-7-enoyl-sn-glycerol 3-phosphate + cis-tetradec-7-enoyl-[acyl-carrier protein] (n-C14:1) → acyl carrier protein + 1,2-ditetradec-7-enoyl-sn-glycerol 3-phosphate | cytosol | 2.3.1.51 | UUR11_RS02595 or WP_004025659.1 | -
CDP-diacylglycerol synthetase (n-C14:1) | CTP + H+ + 1,2-ditetradec-7-enoyl-sn-glycerol 3-phosphate → CDP-1,2-ditetradec-7-enoylglycerol + Diphosphate | cytosol | 2.7.7.41 | UUR11_RS00935 or WP_004026051.1 | -
Phosphatidylglycerol synthase (n-C14:1) | CDP-1,2-ditetradec-7-enoylglycerol + Glycerol 3-phosphate → CMP + H+ + Phosphatidylglycerophosphate (ditetradec-7-enoyl, n-C14:1) | cytosol | 2.7.8.5 | WP_004027026.1 or UUR11_RS02485 | -
glycerol-3-phosphate acyltransferase (C16:0) | Glycerol 3-phosphate + Palmitoyl-ACP (n-C16:0ACP) → 1-hexadecanoyl-sn-glycerol 3-phosphate + acyl carrier protein | cytosol | 2.3.1.15 | WP_004026031.1 or (UUR11_RS02010 and UUR11_RS00240) | -
palmitoyl-1-acylglycerol-3-phosphate O-acyltransferase | 1-hexadecanoyl-sn-glycerol 3-phosphate + Palmitoyl-CoA (n-C16:0CoA) → CoA + 1,2-dihexadecanoyl-sn-glycerol 3-phosphate | cytosol | 2.3.1.51 | UUR11_RS02595 or WP_004025659.1 | -
CDP-diacylglycerol synthetase (n-C16:0) | CTP + H+ + 1,2-dihexadecanoyl-sn-glycerol 3-phosphate → CDP-1,2-dihexadecanoylglycerol + Diphosphate | cytosol | 2.7.7.41 | UUR11_RS00935 or WP_004026051.1 | -
Phosphatidylglycerol synthase (n-C16:0) | CDP-1,2-dihexadecanoylglycerol + Glycerol 3-phosphate → CMP + H+ + Phosphatidylglycerophosphate (dihexadecanoyl, n-C16:0) | cytosol | 2.7.8.5 | WP_004027026.1 or UUR11_RS02485 | -
1-hexadecanoyl-sn-glycerol 3-phosphate O-acyltransferase (n-C16:0) | 1-hexadecanoyl-sn-glycerol 3-phosphate + Palmitoyl-ACP (n-C16:0ACP) → acyl carrier protein + 1,2-dihexadecanoyl-sn-glycerol 3-phosphate | cytosol | 2.3.1.51 | UUR11_RS02595 or WP_004025659.1 | -
glycerol-3-phosphate acyltransferase (C16:1) | Glycerol 3-phosphate + cis-hexadec-9-enoyl-[acyl-carrier protein] (n-C16:1) → 1-hexadec-9-enoyl-sn-glycerol 3-phosphate + acyl carrier protein | cytosol | 2.3.1.15 | WP_004026031.1 or (UUR11_RS02010 and UUR11_RS00240) | -
1-hexadec-7-enoyl-sn-glycerol 3-phosphate O-acyltransferase (n-C16:1) | 1-hexadec-9-enoyl-sn-glycerol 3-phosphate + cis-hexadec-9-enoyl-[acyl-carrier protein] (n-C16:1) → acyl carrier protein + 1,2-dihexadec-9-enoyl-sn-glycerol 3-phosphate | cytosol | 2.3.1.51 | UUR11_RS02595 or WP_004025659.1 | -
CDP-diacylglycerol synthetase (n-C16:1) | CTP + H+ + 1,2-dihexadec-9-enoyl-sn-glycerol 3-phosphate → CDP-1,2-dihexadec-9-enoylglycerol + Diphosphate | cytosol | 2.7.7.41 | UUR11_RS00935 or WP_004026051.1 | -
Phosphatidylglycerol synthase (n-C16:1) | CDP-1,2-dihexadec-9-enoylglycerol + Glycerol 3-phosphate → CMP + H+ + Phosphatidylglycerophosphate (dihexadec-9-enoyl, n-C16:1) | cytosol | 2.7.8.5 | WP_004027026.1 or UUR11_RS02485 | -
glycerol-3-phosphate acyltransferase (C18:0) | Glycerol 3-phosphate + Octadecanoyl-ACP (n-C18:0ACP) → 1-octadecanoyl-sn-glycerol 3-phosphate + acyl carrier protein | cytosol | 2.3.1.15 | WP_004026031.1 or (UUR11_RS00240 and UUR11_RS02010) | -
stearoyl-1-acylglycerol-3-phosphate O-acyltransferase | 1-octadecanoyl-sn-glycerol 3-phosphate + Stearoyl-CoA (n-C18:0CoA) → CoA + 1,2-dioctadecanoyl-sn-glycerol 3-phosphate | cytosol | 2.3.1.51 | WP_004025659.1 or UUR11_RS02595 | -
CDP-diacylglycerol synthetase (n-C18:0) | CTP + H+ + 1,2-dioctadecanoyl-sn-glycerol 3-phosphate → CDP-1,2-dioctadecanoylglycerol + Diphosphate | cytosol | 2.7.7.41 | WP_004026051.1 or UUR11_RS00935 | -
Phosphatidylglycerol synthase (n-C18:0) | CDP-1,2-dioctadecanoylglycerol + Glycerol 3-phosphate → CMP + H+ + Phosphatidylglycerophosphate (dioctadecanoyl, n-C18:0) | cytosol | 2.7.8.5 | WP_004027026.1 or UUR11_RS02485 | -
phosphatidylglycerol phosphate phosphatase (n-C18:0) | H2O + Phosphatidylglycerophosphate (dioctadecanoyl, n-C18:0) → Phosphatidylglycerol (dioctadecanoyl, n-C18:0) + phosphate | cytosol | 3.1.3.27 | - | -
Phosphatidylserine syntase (n-C18:0) | CDP-1,2-dioctadecanoylglycerol + L-serine → CMP + H+ + phosphatidylserine (dioctadecanoyl, n-C18:0) | cytosol | 2.7.8.8 | - | -
Phosphatidylserine decarboxylase (n-C18:0) | H+ + phosphatidylserine (dioctadecanoyl, n-C18:0) → CO2 + phosphatidylethanolamine (dioctadecanoyl, n-C18:0) | cytosol | 4.1.1.65 | - | -
1-octadecanoyl-sn-glycerol 3-phosphate O-acyltransferase (n-C18:0) | 1-octadecanoyl-sn-glycerol 3-phosphate + Octadecanoyl-ACP (n-C18:0ACP) → acyl carrier protein + 1,2-dioctadecanoyl-sn-glycerol 3-phosphate | cytosol | 2.3.1.51 | WP_004025659.1 or UUR11_RS02595 | -
glycerol-3-phosphate acyltransferase (C18:1) | Glycerol 3-phosphate + cis-octadec-11-enoyl-[acyl-carrier protein] (n-C18:1) → 1-octadec-11-enoyl-sn-glycerol 3-phosphate + acyl carrier protein | cytosol | 2.3.1.15 | WP_004026031.1 or (UUR11_RS02010 and UUR11_RS00240) | -
1-octadec-7-enoyl-sn-glycerol 3-phosphate O-acyltransferase (n-C18:1) | 1-octadec-11-enoyl-sn-glycerol 3-phosphate + cis-octadec-11-enoyl-[acyl-carrier protein] (n-C18:1) → acyl carrier protein + 1,2-dioctadec-11-enoyl-sn-glycerol 3-phosphate | cytosol | 2.3.1.51 | WP_004025659.1 or UUR11_RS02595 | -
CDP-diacylglycerol synthetase (n-C18:1) | CTP + H+ + 1,2-dioctadec-11-enoyl-sn-glycerol 3-phosphate → CDP-1,2-dioctadec-11-enoylglycerol + Diphosphate | cytosol | 2.7.7.41 | WP_004026051.1 or UUR11_RS00935 | -
Phosphatidylglycerol synthase (n-C18:1) | CDP-1,2-dioctadec-11-enoylglycerol + Glycerol 3-phosphate → CMP + H+ + Phosphatidylglycerophosphate (dioctadec-11-enoyl, n-C18:1) | cytosol | 2.7.8.5 | WP_004027026.1 or UUR11_RS02485 | -
anteisopentadecanoyl-glycerol-3-phosphate O-acyltransferase | fa4coa,Anteiso-C15:0 CoA Anteisopentadecanoyl-CoA + Glycerol 3-phosphate + H+ → 1-anteisopentadecanoyl-sn-glycerol 3-phosphate (12-methyl-tetradecanoyl, anteiso-C15) + CoA | cytosol | 2.3.1.15 | WP_004026031.1 or (UUR11_RS00240 and UUR11_RS02010) | -
anteisopentadecanoyl-1-acylglycerol-3-phosphate O-acyltransferase | 1-anteisopentadecanoyl-sn-glycerol 3-phosphate (12-methyl-tetradecanoyl, anteiso-C15) + fa4coa,Anteiso-C15:0 CoA Anteisopentadecanoyl-CoA → CoA + H+ + 1,2-dianteisopentadecanoyl-sn-glycerol 3-phosphate (12-methyl-tetradecanoyl, anteiso-C15) | cytosol | 2.3.1.51 | UUR11_RS02595 or WP_004025659.1 | -
anteisopentadecanoyl-phosphatidate cytidylyltransferase | CTP + H+ + 1,2-dianteisopentadecanoyl-sn-glycerol 3-phosphate (12-methyl-tetradecanoyl, anteiso-C15) → CDP-1,2-dianteisopentadecanoylglycerol (12-methyl-tetradecanoyl, anteiso-C15) + Diphosphate | cytosol | 2.7.7.41 | WP_004026051.1 or UUR11_RS00935 | -
anteisopentadecanoyl-CDPdiacylglycerolsn-glycerol-3-phosphate 3-phosphatidyltransferase | CDP-1,2-dianteisopentadecanoylglycerol (12-methyl-tetradecanoyl, anteiso-C15) + Glycerol 3-phosphate → CMP + H+ + Phosphatidylglycerophosphate (12-methyl-tetradecanoyl, anteiso-C15) | cytosol | 2.7.8.5 | WP_004027026.1 or UUR11_RS02485 | -
isotetradecanoyl-glycerol-3-phosphate O-acyltransferase | Glycerol 3-phosphate + H+ + fa1coa,Iso-C14:0 CoA Isotetradecanoyl-CoA → 1-isotetradecanoyl-sn-glycerol 3-phosphate (12-methyl-tridecanoyl, iso-C14) + CoA | cytosol | 2.3.1.15 | WP_004026031.1 or (UUR11_RS00240 and UUR11_RS02010) | -
isotetradecanoyl-1-acylglycerol-3-phosphate O-acyltransferase | 1-isotetradecanoyl-sn-glycerol 3-phosphate (12-methyl-tridecanoyl, iso-C14) + fa1coa,Iso-C14:0 CoA Isotetradecanoyl-CoA → CoA + H+ + 1,2-diisotetradecanoyl-sn-glycerol 3-phosphate (12-methyl-tridecanoyl, iso-C14) | cytosol | 2.3.1.51 | UUR11_RS02595 or WP_004025659.1 | -
isotetradecanoyl-phosphatidate cytidylyltransferase | CTP + H+ + 1,2-diisotetradecanoyl-sn-glycerol 3-phosphate (12-methyl-tridecanoyl, iso-C14) → CDP-1,2-diisotetradecanoylglycerol (12-methyl-tridecanoyl, iso-C14) + Diphosphate | cytosol | 2.7.7.41 | WP_004026051.1 or UUR11_RS00935 | -
isotetradecanoyl-CDPdiacylglycerolsn-glycerol-3-phosphate 3-phosphatidyltransferase | CDP-1,2-diisotetradecanoylglycerol (12-methyl-tridecanoyl, iso-C14) + Glycerol 3-phosphate → CMP + H+ + Phosphatidylglycerophosphate (12-methyltridecanoyl, iso-C14) | cytosol | 2.7.8.5 | WP_004027026.1 or UUR11_RS02485 | -
isopentadecanoyl-glycerol-3-phosphate O-acyltransferase | Glycerol 3-phosphate + H+ + fa3coa,Iso-C15:0 CoA Isopentadecanoyl-CoA → 1-isopentadecanoyl-sn-glycerol 3-phosphate (13-methyl-tetradecanoyl, iso-C15) + CoA | cytosol | 2.3.1.15 | WP_004026031.1 or (UUR11_RS02010 and UUR11_RS00240) | -
isopentadecanoyl-1-acylglycerol-3-phosphate O-acyltransferase | 1-isopentadecanoyl-sn-glycerol 3-phosphate (13-methyl-tetradecanoyl, iso-C15) + fa3coa,Iso-C15:0 CoA Isopentadecanoyl-CoA → CoA + H+ + 1,2-diisopentadecanoyl-sn-glycerol 3-phosphate (13-methyl-tetradecanoyl, iso-C15) | cytosol | 2.3.1.51 | UUR11_RS02595 or WP_004025659.1 | -
isopentadecanoyl-phosphatidate cytidylyltransferase | CTP + H+ + 1,2-diisopentadecanoyl-sn-glycerol 3-phosphate (13-methyl-tetradecanoyl, iso-C15) → CDP-1,2-diisopentadecanoylglycerol (13-methyl-tetradecanoyl, iso-C15) + Diphosphate | cytosol | 2.7.7.41 | UUR11_RS00935 or WP_004026051.1 | -
isopentadecanoyl-CDPdiacylglycerolsn-glycerol-3-phosphate 3-phosphatidyltransferase | CDP-1,2-diisopentadecanoylglycerol (13-methyl-tetradecanoyl, iso-C15) + Glycerol 3-phosphate → CMP + H+ + Phosphatidylglycerophosphate (13-methyltetradecanoyl, iso-C15) | cytosol | 2.7.8.5 | WP_004027026.1 or UUR11_RS02485 | -
isohexadecanoyl-glycerol-3-phosphate O-acyltransferase | Glycerol 3-phosphate + H+ + fa6coa,Iso-C16:0 CoA Isohexadecanoyl-CoA → 1-isohexadecanoyl-sn-glycerol 3-phosphate (14-methyl-pentadecanoyl, iso-C16) + CoA | cytosol | 2.3.1.15 | WP_004026031.1 or (UUR11_RS00240 and UUR11_RS02010) | -
isohexadecanoyl-1-acylglycerol-3-phosphate O-acyltransferase | 1-isohexadecanoyl-sn-glycerol 3-phosphate (14-methyl-pentadecanoyl, iso-C16) + fa6coa,Iso-C16:0 CoA Isohexadecanoyl-CoA → CoA + H+ + 1,2-diisohexadecanoyl-sn-glycerol 3-phosphate (14-methyl-pentadecanoyl, iso-C16) | cytosol | 2.3.1.51 | WP_004025659.1 or UUR11_RS02595 | -
isohexadecanoyl-phosphatidate cytidylyltransferase | CTP + H+ + 1,2-diisohexadecanoyl-sn-glycerol 3-phosphate (14-methyl-pentadecanoyl, iso-C16) → CDP-1,2-diisohexadecanoylglycerol (14-methyl-pentadecanoyl, iso-C16) + Diphosphate | cytosol | 2.7.7.41 | UUR11_RS00935 or WP_004026051.1 | -
isohexadecanoyl-CDPdiacylglycerolsn-glycerol-3-phosphate 3-phosphatidyltransferase | CDP-1,2-diisohexadecanoylglycerol (14-methyl-pentadecanoyl, iso-C16) + Glycerol 3-phosphate → CMP + H+ + Phosphatidylglycerophosphate (14-methylpentadecanoyl, iso-C16) | cytosol | 2.7.8.5 | WP_004027026.1 or UUR11_RS02485 | -
Glycerol-3-Phosphate Dehydrogenase (NAD) | Glycerol 3-phosphate + NAD+ ⇌ Dihydroxyacetone phosphate + H+ + NADH | cytosol | 1.1.1.94 | UUR11_RS00125 or UUR11_RS00125 | -
glycerol-3-phosphate dehydrogenase (NADP) | Glycerol 3-phosphate + NADP+ → Dihydroxyacetone phosphate + H+ + NADPH | cytosol | 1.1.1.94 | UUR11_RS00125 or UUR11_RS00125 | -
Phosphoethanolamine Cytidyltransferase | CTP + O-phosphonatoethanaminium(1-) + H+ → CDP-ethanolamine(1-) + Diphosphate | cytosol | 2.7.7.14 | UUR11_RS00585 or WP_004025558.1 | -

Genes: WP_004025659.1, UUR11_RS02595, UUR11_RS01410, UUR11_RS03375, WP_004025756.1, UUR11_RS01600, WP_004026051.1, UUR11_RS00935, UUR11_RS00585, WP_004025558.1, WP_004026031.1, UUR11_RS00240, UUR11_RS02010, UUR11_RS00125, UUR11_RS02485, WP_004027026.1

Subsystem: Glycerophospholipid metabolism